Formaldehyde assimilation: Ribulose monophosphate pathway in Vibrio vulnificus YJ016
Subsystem of Vibrio vulnificus YJ016 SEED model (ModelSEED/ProjectNotebooks), a genome-scale metabolic model of Vibrio vulnificus YJ016. It holds 9 reactions and 11 genes.

- D-glucose-6-phosphate <=> D-fructose-6-phosphate in the cytosol. D-Glucose-6-phosphate ketol-isomerase (EC 5.3.1.9), encoded by peg.3041.
- L-Glutamine + D-fructose-6-phosphate <=> L-Glutamate + D-Glucosamine phosphate in the cytosol. L-Glutamine:D-fructose-6-phosphate aminotransferase (hexose (EC 2.6.1.16), encoded by peg.570.
- H2O + D-Glucosamine phosphate => NH3 + D-fructose-6-phosphate in the cytosol. D-Glucosamine-6-phosphate ketol-isomerase(deaminating) (EC 3.5.99.6), encoded by peg.3356.
- beta-D-Glucose 6-phosphate <=> D-fructose-6-phosphate in the cytosol. beta-D-Glucose 6-phosphate ketol-isomerase (EC 5.3.1.9), encoded by peg.3041.
- NADP + D-glucose-6-phosphate <=> NADPH + H+ + 6-phospho-D-glucono-1-5-lactone in the cytosol. D-Glucose-6-phosphate:NADP+ 1-oxoreductase (EC 1.1.1.49), encoded by peg.1673.
- D-fructose-1,6-bisphosphate <=> Glycerone-phosphate + Glyceraldehyde3-phosphate in the cytosol. D-Fructose-1,6-bisphosphate D-glyceraldehyde-3-phosphate-lyase (EC 4.1.2.13), encoded by peg.2925.
- 2-Keto-3-deoxy-6-phosphogluconate <=> Pyruvate + Glyceraldehyde3-phosphate in the cytosol. 2-dehydro-3-deoxy-D-gluconate-6-phosphate (EC 4.1.2.14), encoded by peg.131 or peg.4714 or peg.4923 or peg.623.
- 6-Phospho-D-gluconate => H2O + 2-Keto-3-deoxy-6-phosphogluconate in the cytosol. 6-Phospho-D-gluconate hydro-lyase (EC 4.2.1.12), encoded by peg.128.
- NADP + 6-Phospho-D-gluconate => NADPH + CO2 + D-Ribulose5-phosphate in the cytosol. 6-Phospho-D-gluconate:NADP+ 2-oxidoreductase (decarboxylating) (EC 1.1.1.44), encoded by peg.1675.

Genes: peg.3041, peg.1673, peg.2925, peg.570, peg.128, peg.1675, peg.131, peg.4714, peg.4923, peg.623, peg.3356